One subsystem of Path2Models BMID000000140697, a genome-scale metabolic model of Sulcia muelleri (strain SMDSEM): 2 reactions and 2 genes.
The model assigns no subsystems; reactions are grouped by the KEGG pathway of their KEGG reaction, so a group may be only a fragment of its pathway. Arrows are two-way because the pipeline did not curate directions.

1. (2E,6E)-farnesyl-diphosphate:isopentenyl-diphosphate farnesyltranstransferase (adding 5 isopentenyl units), EC 2.5.1.90
   Farnesyl diphosphate + 5 Isopentenyl diphosphate ⇌ 5 diphosphate(3-) + all-trans-Octaprenyl diphosphate  (intracellular)
   Genes: SMDSEM_078

2. 1-Deoxy-D-xylulose-5-phosphate pyruvate-lyase (carboxylating), EC 2.2.1.7
   H(+) + pyruvate + D-glyceraldehyde 3-phosphate ⇌ CO(2) + 1-deoxy-D-xylulose 5-phosphate(2-)  (intracellular)
   Genes: MetaCyc_GHS7_52_MONOMER

Subsystem: Terpenoid backbone biosynthesis